A KEGG organism pathway
Organism: Pseudomonas aeruginosa PAO1 (Prokaryotes > Bacteria > other Gammaproteobacteria > Pseudomonas)
Derived from the reference map by orthology, which does not show that the pathway is active here.

[Genes]
secY (PA4243): preprotein translocase subunit SecY [K03076]
secE (PA4276): preprotein translocase subunit SecE [K03073]
secG (PA4747): preprotein translocase subunit SecG [K03075]
secD (PA3821): preprotein translocase subunit SecD [K03072]
secF (PA3820): preprotein translocase subunit SecF [K03074]
PA3822: preprotein translocase subunit YajC [K03210]
PA5568: inner membrane protein translocase subunit YidC [K03217]
secA (PA4403): preprotein translocase subunit SecA [K03070; EC 7.4.2.8]
secB (PA5128): preprotein translocase subunit SecB [K03071]
ffh (PA3746): signal recognition particle protein Ffh [K03106; EC 3.6.5.4]
ffs (PA1530.1): 4.5S ribosomal RNA [K01983]
ftsY (PA0373): signal recognition particle receptor FtsY [K03110]
tatA (PA5068): twin-arginine translocation protein TatA [K03116]
tatB (PA5069): sec-independent translocase [K03117]
tatC (PA5070): transporter TatC [K03118]
lepB (PA0768): signal peptidase I [K03100; EC 3.4.21.89]
PA1303: signal peptidase [K03100; EC 3.4.21.89]
lspA (PA4559): lipoprotein signal peptidase [K03101; EC 3.4.23.36]

Name of this pathway: Protein export - Pseudomonas aeruginosa PAO1
KEGG pathway pae03060
Class: Genetic Information Processing > Folding, sorting and degradation

The protein export is the active transport of proteins from the cytoplasm to the exterior of the cell, or to the periplasmic compartment in Gram-negative bacteria. The sec dependent pathway is the general protein export system that transports newly synthesized proteins into or across the cell membrane. The translocation channel is formed from a conserved trimeric membrane protein complex, called the Sec61/SecY complex. The twin-arginine translocation (Tat) pathway is another protein transport system that transports folded proteins in bacteria, archaea, and chloroplasts. Many Tat systems comprise three functionally different membrane proteins, TatA, TatB, and TatC, but TatA and TatE seem to have overlapping functions, with TatA having by far the more important role.
